One subsystem of AGORA 1.03 Olsenella profusa F019501, a genome-scale metabolic model of Olsenella profusa F019501: 11 reactions and 7 genes.

1. Aconitase, EC 4.2.1.3
   Citrate <=> Isocitrate  (cytosol)
   Genes: unknown gene and g.207382.CDS.1560 and unknown genes

2. aconitase (half-reaction B, Isocitrate hydro-lyase), EC 4.2.1.3
   cis-Aconitate + H2O <=> Isocitrate  (cytosol)
   Genes: g.207382.CDS.1560 and unknown gene

3. aconitase (half-reaction A, Citrate hydro-lyase), EC 4.2.1.3
   Citrate <=> cis-Aconitate + H2O  (cytosol)
   Genes: unknown gene and g.207382.CDS.1560

4. fumarate reductase
   Fumarate + Menaquinol 8 => Menaquinone 8 + Succinate  (cytosol)

5. fumarate reductase, EC 1.3.99.1
   2-Demethylmenaquinol 8 + Fumarate => 2-Demethylmenaquinone 8 + Succinate  (cytosol)

6. fumarate reductase
   Fumarate + Ubiquinol-8 => Ubiquinone-8 + Succinate  (cytosol)

7. Fumarase, EC 4.2.1.2
   Fumarate + H2O <=> (S)-malate(2-)  (cytosol)
   Genes: g.207382.CDS.1107

8. malic enzyme (NAD), EC 1.1.1.38, 1.1.1.39
   (S)-malate(2-) + NAD+ => CO2 + NADH + pyruvate  (cytosol)
   Genes: g.207382.CDS.873

9. Oxaloacetate synthase, reversible
   Citrate + CoA + H+ <=> Acetyl-CoA + H2O + Oxaloacetate  (cytosol)
   Genes: g.207382.CDS.954 or g.207382.CDS.3

10. ITP oxaloacetate carboxy lyase adding ITP phosphoenolpyruvate forming, irreversible
   ITP(3-) + Oxaloacetate => CO2 + IDP(3-) + Phosphoenolpyruvate  (cytosol)
   Genes: g.207382.CDS.45

11. phosphoenolpyruvate carboxykinase, EC 4.1.1.49
   ATP + Oxaloacetate => ADP + CO2 + Phosphoenolpyruvate  (cytosol)
   Genes: g.207382.CDS.1595

Subsystem: Citric acid cycle